Escherichia_albertii_Metacyc (JunGeng/Microbiota-D3): urea cycle
Organism: Escherichia albertii
3 reactions and 3 genes.

reaction | equation | compartment | EC | gene rule | PMID
L-ornithine carbamoyltransferase;ornithine carbamoyltransferase, catabolic | carbamoyl phosphate + L-ornithine ⇌ L-citrulline + H+ + phosphate | system | 2.1.3.3 | WP_044710183.1 | -
arginosuccinate synthetase;argininosuccinate synthase | ATP + L-aspartate + L-citrulline → AMP + L-arginino-succinate + diphosphate + H+ | system | 6.3.4.5 | argG [WP_000207690.1] | -
argininosuccinate lyase;argininosuccinase | L-arginino-succinate ⇌ L-arginine + fumarate | system | 4.3.2.1 | argH [WP_044714635.1] | -

Genes: argG, argH, WP_044710183.1